D-Glutamine and D-glutamate metabolism in [Bacteroides] sp. CAG:1060 (metagenomic species pangenome msp_1107)
Subsystem of Gut microbiome atlas model msp_1107, a genome-scale metabolic model of [Bacteroides] sp. CAG:1060 (metagenomic species pangenome msp_1107). It holds 3 reactions.
The model file names no subsystems; reactions are grouped by the subsystem or pathway that their identifiers have in BiGG, VMH, KEGG or MetaCyc, so a group may be only a fragment of its pathway.

1. L-Glutamate racemase (rxn00193), EC 5.1.1.3
   L-Glutamate <=> D-Glutamate  (cytosol)

2. UDP-N-acetylmuramoyl-L-alanine:D-glutamate ligase(ADP-forming) (rxn02008), EC 6.3.2.9
   ATP + D-Glutamate + UDP-N-acetylmuramoyl-L-alanine => ADP + Phosphate + H+ + UDP-N-acetylmuramoyl-L-alanyl-D-glutamate  (cytosol)

3. UDP-N-acetylmuramate:L-alanine ligase (ADP-forming) (rxn02286), EC 6.3.2.8
   ATP + L-Alanine + UDP-MurNAc => ADP + Phosphate + H+ + UDP-N-acetylmuramoyl-L-alanine  (cytosol)